Metabolic pathways - Cutibacterium acnes HL096PA1 (part 6 of 6)
KEGG pathway pach01100
Organism: Cutibacterium acnes HL096PA1 (Prokaryotes > Bacteria > Actinomycetota > Cutibacterium)
Derived from the reference map by orthology, which does not show that the pathway is active here.

Further reactions
  Dopamine <=> 3,4-Dihydroxyphenylacetaldehyde. Dopamine + H2O + Oxygen <=> 3,4-Dihydroxyphenylacetaldehyde + Ammonia + Hydrogen peroxide (R04300, EC 1.4.3.4). Catalysed by monoamine oxidase: PAGK_0281.
  3-Methoxytyramine <=> 3-Methoxy-4-hydroxyphenylacetaldehyde. 3-Methoxytyramine + H2O + Oxygen <=> 3-Methoxy-4-hydroxyphenylacetaldehyde + Hydrogen peroxide + Ammonia (R04890, EC 1.4.3.4). Catalysed by monoamine oxidase: PAGK_0281.
  5-Oxoproline <=> L-Glutamate. ATP + 5-Oxoproline + 2 H2O <=> ADP + Orthophosphate + L-Glutamate (R00251, EC 3.5.2.9). Catalysed by 5-oxoprolinase (ATP-hydrolysing) subunit A: PAGK_0309.
  D-Tagatose 6-phosphate <=> D-Tagatose 1,6-bisphosphate. D-Tagatose 6-phosphate + ATP <=> D-Tagatose 1,6-bisphosphate + ADP (R03236, EC 2.7.1.11). Catalysed by 6-phosphofructokinase 1: PAGK_2171; 6-phosphofructokinase 2: PAGK_0148; ATP-dependent phosphofructokinase / diphosphate-dependent phosphofructokinase: PAGK_0090.
  D-Tagatose 6-phosphate <=> D-Tagatose 1,6-bisphosphate. CTP + D-Tagatose 6-phosphate <=> CDP + D-Tagatose 1,6-bisphosphate (R03237, EC 2.7.1.11). Catalysed by 6-phosphofructokinase 1: PAGK_2171; 6-phosphofructokinase 2: PAGK_0148.
  D-Tagatose 6-phosphate <=> D-Tagatose 1,6-bisphosphate. UTP + D-Tagatose 6-phosphate <=> UDP + D-Tagatose 1,6-bisphosphate (R03238, EC 2.7.1.11). Catalysed by 6-phosphofructokinase 1: PAGK_2171; 6-phosphofructokinase 2: PAGK_0148.
  D-Tagatose 6-phosphate <=> D-Tagatose 1,6-bisphosphate. ITP + D-Tagatose 6-phosphate <=> IDP + D-Tagatose 1,6-bisphosphate (R03239, EC 2.7.1.11). Catalysed by 6-phosphofructokinase 1: PAGK_2171; 6-phosphofructokinase 2: PAGK_0148.
  Glycerone <=> Glycerone phosphate. Phosphoenolpyruvate + Glycerone <=> Pyruvate + Glycerone phosphate (R01012, EC 2.7.1.121). Catalysed by phosphoenolpyruvate---glycerone phosphotransferase subunit DhaK: PAGK_1863; phosphoenolpyruvate---glycerone phosphotransferase subunit DhaL: PAGK_1864; phosphoenolpyruvate---glycerone phosphotransferase subunit DhaM: PAGK_1865.
  L-Noradrenaline <=> 3,4-Dihydroxymandelaldehyde. L-Noradrenaline + H2O + Oxygen <=> 3,4-Dihydroxymandelaldehyde + Ammonia + Hydrogen peroxide (R02532, EC 1.4.3.4). Catalysed by monoamine oxidase: PAGK_0281.
  3,4-Dihydroxymandelaldehyde <=> L-Adrenaline. L-Adrenaline + H2O + Oxygen <=> 3,4-Dihydroxymandelaldehyde + Methylamine + Hydrogen peroxide (R02919, EC 1.4.3.4). Catalysed by monoamine oxidase: PAGK_0281.
  L-Metanephrine <=> 3-Methoxy-4-hydroxyphenylglycolaldehyde. L-Metanephrine + H2O + Oxygen <=> 3-Methoxy-4-hydroxyphenylglycolaldehyde + Hydrogen peroxide + Methylamine (R04894, EC 1.4.3.4). Catalysed by monoamine oxidase: PAGK_0281.
  3,4-Dihydroxymandelaldehyde <=> 3,4-Dihydroxyphenylethyleneglycol. 3,4-Dihydroxyphenylethyleneglycol + NAD+ <=> 3,4-Dihydroxymandelaldehyde + NADH + H+ (R04880, EC 1.1.1.1). Catalysed by alcohol dehydrogenase, propanol-preferring: PAGK_0559.
  L-Normetanephrine <=> 3-Methoxy-4-hydroxyphenylglycolaldehyde. L-Normetanephrine + H2O + Oxygen <=> 3-Methoxy-4-hydroxyphenylglycolaldehyde + Ammonia + Hydrogen peroxide (R04893, EC 1.4.3.4). Catalysed by monoamine oxidase: PAGK_0281.
  L-Glutamate 5-semialdehyde <=> L-Glutamate. L-Glutamate 5-semialdehyde + NAD+ + H2O <=> L-Glutamate + NADH + H+ (R00245, EC 1.2.1.88). Catalysed by RHH-type transcriptional regulator, proline utilization regulon repressor / proline dehydrogenase / delta 1-pyrroline-5-carboxylate dehydrogenase: PAGK_1509.
  Galactitol <=> Galactitol 1-phosphate. Galactitol + Protein N(pi)-phospho-L-histidine <=> Galactitol 1-phosphate + Protein histidine (R05570, EC 2.7.1.200). Catalysed by galactitol PTS system EIIA component: PAGK_0385; galactitol PTS system EIIB component: PAGK_0021, PAGK_0377, PAGK_0386.
  Arabinan <=> L-Arabinose. Arabinan + H2O <=> Arabinan + L-Arabinose (R01762, EC 3.2.1.55). Catalysed by alpha-L-arabinofuranosidase: PAGK_2217.
  Lactose <=> alpha-D-Glucose + D-Galactose. Lactose + H2O <=> alpha-D-Glucose + D-Galactose (R01678, EC 3.2.1.23). Catalysed by beta-galactosidase: PAGK_1629.
  sn-Glycerol 3-phosphate <=> Glycerol. sn-Glycerol 3-phosphate + H2O <=> Glycerol + Orthophosphate (R00841, EC 3.1.3.21). Catalysed by glycerol-1-phosphatase: PAGK_0780.
  sn-Glycerol 3-phosphate <=> Glycerone phosphate. sn-Glycerol 3-phosphate + NAD+ <=> Glycerone phosphate + NADH + H+ (R00842, EC 1.1.1.94). Catalysed by glycerol-3-phosphate dehydrogenase (NAD(P)+): PAGK_2224.
  sn-Glycerol 3-phosphate <=> Glycerone phosphate. sn-Glycerol 3-phosphate + NADP+ <=> Glycerone phosphate + NADPH + H+ (R00844, EC 1.1.1.94). Catalysed by glycerol-3-phosphate dehydrogenase (NAD(P)+): PAGK_2224.
  sn-Glycerol 3-phosphate <=> Glycerol. ATP + Glycerol <=> ADP + sn-Glycerol 3-phosphate (R00847, EC 2.7.1.30). Catalysed by glycerol kinase: PAGK_2213.
  sn-Glycerol 3-phosphate <=> Glycerone phosphate. sn-Glycerol 3-phosphate + FAD <=> Glycerone phosphate + FADH2 (R00848, EC 1.1.5.3). Catalysed by glycerol-3-phosphate dehydrogenase: PAGK_2154; glycerol-3-phosphate dehydrogenase subunit B: PAGK_2153; glycerol-3-phosphate dehydrogenase subunit C: PAGK_2152.
  N-Acetyl-D-glucosamine 6-phosphate <=> D-Glucosamine 6-phosphate. N-Acetyl-D-glucosamine 6-phosphate + H2O <=> D-Glucosamine 6-phosphate + Acetate (R02059, EC 3.5.1.25). Catalysed by N-acetylglucosamine-6-phosphate deacetylase: PAGK_0501.
  N-Acetyl-D-glucosamine 6-phosphate <=> N-Acetyl-D-mannosamine 6-phosphate (R02087, EC 5.1.3.9). Catalysed by N-acylglucosamine-6-phosphate 2-epimerase: PAGK_1910.
  N-Acetyl-D-glucosamine 6-phosphate <=> N-Acetylmuramic acid 6-phosphate. (R)-Lactate + N-Acetyl-D-glucosamine 6-phosphate <=> N-Acetylmuramic acid 6-phosphate + H2O (R08555, EC 4.2.1.126). Catalysed by N-acetylmuramic acid 6-phosphate etherase: PAGK_1013.
  Globotriaosylceramide <=> Globoside. H2O + Globoside <=> N-Acetyl-D-galactosamine + Globotriaosylceramide (R05963, EC 3.2.1.52). Catalysed by hexosaminidase: PAGK_0062.
  GM3 <=> GM2. GM2 + H2O <=> GM3 + N-Acetyl-D-galactosamine (R06004, EC 3.2.1.52). Catalysed by hexosaminidase: PAGK_0062.
  CDP-diacylglycerol <=> Phosphatidylglycerophosphate. CDP-diacylglycerol + sn-Glycerol 3-phosphate <=> CMP + Phosphatidylglycerophosphate (R01801, EC 2.7.8.5). Catalysed by CDP-diacylglycerol---glycerol-3-phosphate 3-phosphatidyltransferase: PAGK_1146.
  CDP-diacylglycerol + Phosphatidylglycerol <=> Cardiolipin. Phosphatidylglycerol + CDP-diacylglycerol <=> Cardiolipin + CMP (R02030, EC 2.7.8.41). Catalysed by cardiolipin synthase (CMP-forming): PAGK_1074.
  Cardiolipin <=> Phosphatidylglycerol. 2 Phosphatidylglycerol <=> Cardiolipin + Glycerol (R07390, EC 2.7.8.-). Catalysed by cardiolipin synthase A/B: PAGK_1690.
  D-Glucose 6-phosphate <=> D-Glucose. ATP + D-Glucose <=> ADP + D-Glucose 6-phosphate (R00299, EC 2.7.1.2). Catalysed by glucokinase: PAGK_1405.
  D-Glucose 6-phosphate <=> D-Fructose 6-phosphate (R00771, EC 5.3.1.9). Catalysed by glucose-6-phosphate isomerase: PAGK_2030.
  D-Ornithine <=> (2R,4S)-2,4-Diaminopentanoate (R02461, EC 5.4.3.5). Catalysed by D-ornithine 4,5-aminomutase subunit alpha: PAGK_2188.
  (2R,4S)-2,4-Diaminopentanoate <=> 2-Amino-4-oxopentanoic acid. (2R,4S)-2,4-Diaminopentanoate + H2O + NAD+ <=> 2-Amino-4-oxopentanoic acid + Ammonia + NADH + H+ (R04200, EC 1.4.1.12, 1.4.1.26). Catalysed by 2,4-diaminopentanoate dehydrogenase: PAGK_2185.
  (2R,4S)-2,4-Diaminopentanoate <=> 2-Amino-4-oxopentanoic acid. (2R,4S)-2,4-Diaminopentanoate + NADP+ + H2O <=> 2-Amino-4-oxopentanoic acid + NADPH + Ammonia + H+ (R04201, EC 1.4.1.12). Catalysed by 2,4-diaminopentanoate dehydrogenase: PAGK_2185.
  Lactosylceramide <=> Glucosylceramide. Lactosylceramide + H2O <=> Glucosylceramide + D-Galactose (R03355, EC 3.2.1.23). Catalysed by beta-galactosidase: PAGK_1629.
  Lactosylceramide sulfate <=> Gangliotriaosylceramide-II3 sulfate. Gangliotriaosylceramide-II3 sulfate + H2O <=> Lactosylceramide sulfate + N-Acetyl-D-galactosamine (R12963, EC 3.2.1.52). Catalysed by hexosaminidase: PAGK_0062.
  Cys-Gly <=> Glycine + L-Cysteine. Cys-Gly + H2O <=> L-Cysteine + Glycine (R00899, EC 3.4.11.1, 3.4.11.2). Catalysed by leucyl aminopeptidase: PAGK_1435; aminopeptidase N: PAGK_1893.
  R-S-Cysteinylglycine <=> S-Substituted L-cysteine. R-S-Cysteinylglycine + H2O <=> S-Substituted L-cysteine + Glycine (R04951, EC 3.4.11.1, 3.4.11.2). Catalysed by leucyl aminopeptidase: PAGK_1435; aminopeptidase N: PAGK_1893.
  L-Fucose <=> L-Fuculose (R03163, EC 5.3.1.25, 5.3.1.3). Catalysed by L-fucose/D-arabinose isomerase: PAGK_1519.
  Peptide <=> L-Proline. Peptide + H2O <=> L-Proline + Peptide (R00135, EC 3.4.11.5). Catalysed by proline iminopeptidase: PAGK_1222.
  4-Hydroxy-2-oxoglutarate <=> Glyoxylate. 4-Hydroxy-2-oxoglutarate <=> Pyruvate + Glyoxylate (R00470, EC 4.1.3.42). Catalysed by 2-dehydro-3-deoxyphosphogluconate aldolase / (4S)-4-hydroxy-2-oxoglutarate aldolase: PAGK_0391, PAGK_2032.
  L-Asparagine <=> L-Aspartate. L-Asparagine + H2O <=> L-Aspartate + Ammonia (R00485, EC 3.5.1.1). Catalysed by L-asparaginase: PAGK_0387.
  ITP <=> IMP. ITP + H2O <=> IMP + Diphosphate (R00720, EC 3.6.1.66). Catalysed by XTP/dITP diphosphohydrolase: PAGK_1602.
  ITP <=> IDP. ATP + IDP <=> ADP + ITP (R00722, EC 2.7.4.6). Catalysed by nucleoside-diphosphate kinase: PAGK_1311.
  Ethanol <=> Acetaldehyde. Ethanol + NADP+ <=> Acetaldehyde + NADPH + H+ (R00746, EC 1.1.1.2). Catalysed by alcohol dehydrogenase (NADP+): PAGK_1080.
  Ethanol <=> Acetaldehyde. Ethanol + NAD+ <=> Acetaldehyde + NADH + H+ (R00754, EC 1.1.1.1). Catalysed by alcohol dehydrogenase, propanol-preferring: PAGK_0559.
  D-Sorbitol <=> D-Fructose. D-Sorbitol + NAD+ <=> D-Fructose + NADH + H+ (R00875, EC 1.1.1.14). Catalysed by L-iditol 2-dehydrogenase: PAGK_1234, PAGK_1508.
  Dolichyl phosphate D-mannose <=> GDP-mannose + Dolichyl phosphate. GDP-mannose + Dolichyl phosphate <=> GDP + Dolichyl phosphate D-mannose (R01009, EC 2.4.1.83). Catalysed by dolichol-phosphate mannosyltransferase: PAGK_0931.
  D-Ribose <=> D-Ribose 5-phosphate. ATP + D-Ribose <=> ADP + D-Ribose 5-phosphate (R01051, EC 2.7.1.15). Catalysed by ribokinase: PAGK_0016.
  Cob(I)alamin <=> Cobamide coenzyme. ATP + Cob(I)alamin <=> Triphosphate + Cobamide coenzyme (R01492, EC 2.5.1.17). Catalysed by cob(I)alamin adenosyltransferase: PAGK_0917; cob(I)alamin adenosyltransferase: PAGK_0452.
  Deoxycytidine <=> dCMP. dCMP + H2O <=> Deoxycytidine + Orthophosphate (R01664, EC 3.1.3.5). Catalysed by 5'-nucleotidase: PAGK_1870.
  (R)-S-Lactoylglutathione <=> (R)-Lactate. (R)-S-Lactoylglutathione + H2O <=> Glutathione + (R)-Lactate (R01736, EC 3.1.2.6). Catalysed by hydroxyacylglutathione hydrolase: PAGK_0985.
  D-Glucosamine <=> D-Glucosamine 6-phosphate. ATP + D-Glucosamine <=> ADP + D-Glucosamine 6-phosphate (R01961, EC 2.7.1.8). Catalysed by glucosamine kinase: PAGK_1010.
  N-Methylhistamine <=> Methylimidazole acetaldehyde. N-Methylhistamine + H2O + Oxygen <=> Methylimidazole acetaldehyde + Ammonia + Hydrogen peroxide (R04674, EC 1.4.3.4). Catalysed by monoamine oxidase: PAGK_0281.
  Mannitol <=> D-Mannitol 1-phosphate. D-Mannitol 1-phosphate + H2O <=> Mannitol + Orthophosphate (R02167, EC 3.1.3.22). Catalysed by mannitol-1-/sugar-/sorbitol-6-phosphatase: PAGK_0027.
  Nicotinamide-beta-riboside <=> Nicotinamide. Nicotinamide-beta-riboside + Orthophosphate <=> Nicotinamide + alpha-D-Ribose 1-phosphate (R02294, EC 2.4.2.1). Catalysed by purine-nucleoside phosphorylase: PAGK_1651.
  Nicotinamide-beta-riboside <=> Nicotinamide D-ribonucleotide. Nicotinamide D-ribonucleotide + H2O <=> Nicotinamide-beta-riboside + Orthophosphate (R02323, EC 3.1.3.5). Catalysed by 5'-nucleotidase: PAGK_1870.
  Nicotinamide D-ribonucleotide <=> NAD+. NAD+ + H2O <=> AMP + Nicotinamide D-ribonucleotide (R00103, EC 3.6.1.22). Catalysed by NAD+ diphosphatase: PAGK_0864.
  Nicotinamide D-ribonucleotide <=> NAD+. ATP + Nicotinamide D-ribonucleotide <=> Diphosphate + NAD+ (R00137, EC 2.7.7.18). Catalysed by nicotinate-nucleotide adenylyltransferase: PAGK_1299.
  Nicotinamide D-ribonucleotide <=> Nicotinate D-ribonucleotide. Nicotinamide D-ribonucleotide + H2O <=> Nicotinate D-ribonucleotide + Ammonia (R02322, EC 3.5.1.42). Catalysed by nicotinamide-nucleotide amidase: PAGK_1145.
  Deoxycytidine <=> Deoxyuridine. Deoxycytidine + H2O <=> Deoxyuridine + Ammonia (R02485, EC 3.5.4.5). Catalysed by cytidine deaminase: PAGK_1659.
  Deoxyuridine <=> dUMP. ATP + Deoxyuridine <=> ADP + dUMP (R02099, EC 2.7.1.21). Catalysed by thymidine kinase: PAGK_1102.
  Deoxyuridine <=> dUMP. dUMP + H2O <=> Deoxyuridine + Orthophosphate (R02102, EC 3.1.3.5). Catalysed by 5'-nucleotidase: PAGK_1870.
  Deoxyuridine <=> Uracil. Deoxyuridine + Orthophosphate <=> Uracil + 2-Deoxy-D-ribose 1-phosphate (R02484, EC 2.4.2.4, 2.4.2.1). Catalysed by thymidine phosphorylase: PAGK_0813; purine-nucleoside phosphorylase: PAGK_1651.
  beta-D-Fructose 6-phosphate <=> alpha-D-Glucose 6-phosphate. alpha-D-Glucose 6-phosphate <=> beta-D-Fructose 6-phosphate (R02740, EC 5.3.1.9). Catalysed by glucose-6-phosphate isomerase: PAGK_2030.
  2-Deoxy-D-ribose 5-phosphate <=> D-Glyceraldehyde 3-phosphate. 2-Deoxy-D-ribose 5-phosphate <=> D-Glyceraldehyde 3-phosphate + Acetaldehyde (R01066, EC 4.1.2.4). Catalysed by deoxyribose-phosphate aldolase: PAGK_0938, PAGK_1957.
  2-Deoxy-D-ribose 5-phosphate <=> Deoxyribose. 2-Deoxy-D-ribose 5-phosphate + ADP <=> Deoxyribose + ATP (R02750, EC 2.7.1.15, 2.7.1.229). Catalysed by ribokinase: PAGK_0016; deoxyribokinase: PAGK_0941.
  3-Oxoacyl-[acyl-carrier protein] <=> (3R)-3-Hydroxyacyl-[acyl-carrier protein]. (3R)-3-Hydroxyacyl-[acyl-carrier protein] + NADP+ <=> 3-Oxoacyl-[acyl-carrier protein] + NADPH + H+ (R02767, EC 1.1.1.100). Catalysed by 3-oxoacyl-[acyl-carrier protein] reductase: PAGK_1739.
  UDP-N-acetylmuramoyl-L-alanine <=> UDP-N-acetylmuramoyl-L-alanyl-D-glutamate. ATP + UDP-N-acetylmuramoyl-L-alanine + D-Glutamate <=> ADP + Orthophosphate + UDP-N-acetylmuramoyl-L-alanyl-D-glutamate (R02783, EC 6.3.2.9). Catalysed by UDP-N-acetylmuramoylalanine--D-glutamate ligase: PAGK_1372.
  UDP-N-acetylmuramoyl-L-alanyl-gamma-D-glutamyl-L-lysine <=> UDPMurNAc(oyl-L-Ala-D-gamma-Glu-L-Lys-D-Ala-D-Ala). ATP + UDP-N-acetylmuramoyl-L-alanyl-gamma-D-glutamyl-L-lysine + D-Alanyl-D-alanine <=> ADP + Orthophosphate + UDPMurNAc(oyl-L-Ala-D-gamma-Glu-L-Lys-D-Ala-D-Ala) (R04573, EC 6.3.2.10). Catalysed by UDP-N-acetylmuramoyl-tripeptide--D-alanyl-D-alanine ligase: PAGK_1374.
  UDPMurNAc(oyl-L-Ala-D-gamma-Glu-L-Lys-D-Ala-D-Ala) <=> MurAc(oyl-L-Ala-D-gamma-Glu-L-Lys-D-Ala-D-Ala)-diphospho-undecaprenol. UDPMurNAc(oyl-L-Ala-D-gamma-Glu-L-Lys-D-Ala-D-Ala) + di-trans,poly-cis-Undecaprenyl phosphate <=> UMP + MurAc(oyl-L-Ala-D-gamma-Glu-L-Lys-D-Ala-D-Ala)-diphospho-undecaprenol (R05629, EC 2.7.8.13). Catalysed by phospho-N-acetylmuramoyl-pentapeptide-transferase: PAGK_1373.
  MurAc(oyl-L-Ala-D-gamma-Glu-L-Lys-D-Ala-D-Ala)-diphospho-undecaprenol <=> Undecaprenyl-diphospho-N-acetylmuramoyl-(N-acetylglucosamine)-L-alanyl-gamma-D-glutamyl-L-lysyl-D-alanyl-D-alanine. MurAc(oyl-L-Ala-D-gamma-Glu-L-Lys-D-Ala-D-Ala)-diphospho-undecaprenol + UDP-N-acetyl-alpha-D-glucosamine <=> Undecaprenyl-diphospho-N-acetylmuramoyl-(N-acetylglucosamine)-L-alanyl-gamma-D-glutamyl-L-lysyl-D-alanyl-D-alanine + UDP (R05662, EC 2.4.1.227). Catalysed by UDP-N-acetylglucosamine--N-acetylmuramyl-(pentapeptide) pyrophosphoryl-undecaprenol N-acetylglucosamine transferase: PAGK_1370.
  Undecaprenyl-diphospho-N-acetylmuramoyl-(N-acetylglucosamine)-L-alanyl-gamma-D-glutamyl-L-lysyl-D-alanyl-D-alanine <=> Undecaprenyl-diphospho-N-acetylmuramoyl-(N-acetylglucosamine)-L-alanyl-D-isoglutaminyl-L-lysyl-D-alanyl-D-alanine. ATP + Undecaprenyl-diphospho-N-acetylmuramoyl-(N-acetylglucosamine)-L-alanyl-gamma-D-glutamyl-L-lysyl-D-alanyl-D-alanine + Ammonia <=> ADP + Orthophosphate + Undecaprenyl-diphospho-N-acetylmuramoyl-(N-acetylglucosamine)-L-alanyl-D-isoglutaminyl-L-lysyl-D-alanyl-D-alanine (R05030, EC 6.3.5.13). Catalysed by lipid II isoglutaminyl synthase (glutamine-hydrolysing): PAGK_1584; lipid II isoglutaminyl synthase (glutamine-hydrolysing): PAGK_1583.
  XTP <=> Xanthosine 5'-phosphate. XTP + H2O <=> Xanthosine 5'-phosphate + Diphosphate (R02720, EC 3.6.1.66). Catalysed by XTP/dITP diphosphohydrolase: PAGK_1602.
  5-Hydroxyindoleacetaldehyde <=> Serotonin. Serotonin + H2O + Oxygen <=> 5-Hydroxyindoleacetaldehyde + Ammonia + Hydrogen peroxide (R02908, EC 1.4.3.4). Catalysed by monoamine oxidase: PAGK_0281.
  Pantetheine <=> Pantetheine 4'-phosphate. ATP + Pantetheine <=> ADP + Pantetheine 4'-phosphate (R02971, EC 2.7.1.33). Catalysed by type I pantothenate kinase: PAGK_1725.
  3-Mercaptolactate <=> Mercaptopyruvate. 3-Mercaptolactate + NAD+ <=> Mercaptopyruvate + NADH + H+ (R03104, EC 1.1.1.27). Catalysed by L-lactate dehydrogenase: PAGK_0011, PAGK_1262, PAGK_1868.
  UDP-N-acetylmuramoyl-L-alanine <=> UDP-N-acetylmuramate. ATP + UDP-N-acetylmuramate + L-Alanine <=> ADP + Orthophosphate + UDP-N-acetylmuramoyl-L-alanine (R03193, EC 6.3.2.8). Catalysed by UDP-N-acetylmuramate--alanine ligase: PAGK_1369.
  2',3'-Cyclic AMP <=> 3'-AMP. 2',3'-Cyclic AMP + H2O <=> 3'-AMP (R03537, EC 3.1.4.16). Catalysed by 2',3'-cyclic-nucleotide 2'-phosphodiesterase / 3'-nucleotidase: PAGK_1790.
  3'-AMP <=> Adenosine. 3'-AMP + H2O <=> Adenosine + Orthophosphate (R01562, EC 3.1.3.6). Catalysed by 2',3'-cyclic-nucleotide 2'-phosphodiesterase / 3'-nucleotidase: PAGK_1790.
  2',3'-Cyclic UMP <=> 3'-UMP. 2',3'-Cyclic UMP + H2O <=> 3'-UMP (R03538, EC 3.1.4.16). Catalysed by 2',3'-cyclic-nucleotide 2'-phosphodiesterase / 3'-nucleotidase: PAGK_1790.
  3'-UMP <=> Uridine. 3'-UMP + H2O <=> Uridine + Orthophosphate (R01877, EC 3.1.3.6). Catalysed by 2',3'-cyclic-nucleotide 2'-phosphodiesterase / 3'-nucleotidase: PAGK_1790.
  Carbamate <=> Carbamoyl phosphate. ATP + Carbamate <=> ADP + Carbamoyl phosphate (R01395, EC 2.7.2.2, 6.3.5.5). Catalysed by carbamate kinase: PAGK_1545; carbamoyl-phosphate synthase large subunit: PAGK_1153; carbamoyl-phosphate synthase small subunit: PAGK_1154.
  D-Allose 6-phosphate <=> D-Allulose 6-phosphate (R09030, EC 5.3.1.6). Catalysed by ribose 5-phosphate isomerase B: PAGK_0595, PAGK_2232.
  L-Selenocysteine <=> L-Alanine + Hydrogen selenide. L-Selenocysteine + Reduced acceptor <=> Hydrogen selenide + L-Alanine + Acceptor (R03599, EC 4.4.1.16). Catalysed by cysteine desulfurase / selenocysteine lyase: PAGK_0635.
  Glutaminyl-tRNA <=> L-Glutamine. ATP + L-Glutamine + tRNA(Gln) <=> AMP + Diphosphate + Glutaminyl-tRNA (R03652, EC 6.1.1.18). Catalysed by glutaminyl-tRNA synthetase: PAGK_1789.
  Aminoacetone <=> Methylglyoxal. Aminoacetone + H2O + Oxygen <=> Methylglyoxal + Ammonia + Hydrogen peroxide (R02529, EC 1.4.3.4). Catalysed by monoamine oxidase: PAGK_0281.
  Glutaminyl-tRNA <=> L-Glutamyl-tRNA(Gln). Glutaminyl-tRNA + L-Glutamate + Orthophosphate + ADP <=> L-Glutamyl-tRNA(Gln) + L-Glutamine + ATP + H2O (R03905, EC 6.3.5.7). Catalysed by aspartyl-tRNA(Asn)/glutamyl-tRNA(Gln) amidotransferase subunit A: PAGK_1030; aspartyl-tRNA(Asn)/glutamyl-tRNA(Gln) amidotransferase subunit B: PAGK_1029; aspartyl-tRNA(Asn)/glutamyl-tRNA(Gln) amidotransferase subunit C: PAGK_1031.
  2',3'-Cyclic CMP <=> 3'-CMP. 2',3'-Cyclic CMP + H2O <=> 3'-CMP (R03929, EC 3.1.4.16). Catalysed by 2',3'-cyclic-nucleotide 2'-phosphodiesterase / 3'-nucleotidase: PAGK_1790.
  3'-CMP <=> Cytidine. 3'-CMP + H2O <=> Cytidine + Orthophosphate (R02370, EC 3.1.3.6). Catalysed by 2',3'-cyclic-nucleotide 2'-phosphodiesterase / 3'-nucleotidase: PAGK_1790.
  Globoside <=> alpha-D-Galactosyl-(1->4)-beta-D-galactosyl-(1->4)-beta-D-glucosyl-(1<->1)-ceramide. alpha-D-Galactosyl-(1->4)-beta-D-galactosyl-(1->4)-beta-D-glucosyl-(1<->1)-ceramide + N-Acetyl-D-galactosamine <=> Globoside + H2O (R04184, EC 3.2.1.52). Catalysed by hexosaminidase: PAGK_0062.
  N-Acetyl-D-galactosaminyl-(N-acetylneuraminyl)-D-galactosyl-D-glucosylceramide <=> GM3. N-Acetyl-D-galactosaminyl-(N-acetylneuraminyl)-D-galactosyl-D-glucosylceramide + H2O <=> GM3 + N-Acetyl-D-galactosamine (R04586, EC 3.2.1.52). Catalysed by hexosaminidase: PAGK_0062.
  GM3 <=> Lactosylceramide. Lactosylceramide + N-Acetylneuraminate <=> GM3 + H2O (R03491, EC 3.2.1.18). Catalysed by sialidase-1: PAGK_0621, PAGK_1443, PAGK_1444.
  Phenylpropanoate <=> trans-Cinnamate. Phenylpropanoate + NAD+ <=> trans-Cinnamate + NADH + H+ (R02252, EC 1.3.1.31). Catalysed by 2-enoate reductase: PAGK_0638.
  Phenylpropanoate <=> cis-3-(Carboxy-ethyl)-3,5-cyclo-hexadiene-1,2-diol. Phenylpropanoate + Oxygen + NADH + H+ <=> cis-3-(Carboxy-ethyl)-3,5-cyclo-hexadiene-1,2-diol + NAD+ (R06782, EC 1.14.12.19). Catalysed by 3-phenylpropionate/trans-cinnamate dioxygenase ferredoxin component: PAGK_0633.
  5-Hydroxykynurenamine <=> 4,6-Dihydroxyquinoline. 5-Hydroxykynurenamine + H2O + Oxygen <=> 4,6-Dihydroxyquinoline + Ammonia + Hydrogen peroxide + H2O (R04908, EC 1.4.3.4). Catalysed by monoamine oxidase: PAGK_0281.
  L-Selenomethionine <=> Selenomethionyl-tRNA(Met). ATP + L-Selenomethionine + tRNA(Met) <=> AMP + Diphosphate + Selenomethionyl-tRNA(Met) (R04773, EC 6.1.1.10). Catalysed by methionyl-tRNA synthetase: PAGK_1657.
  D-Urobilinogen <=> Bilirubin beta-diglucuronide. Bilirubin beta-diglucuronide + 2 H2O + 3 Reduced acceptor <=> D-Urobilinogen + 2 D-Glucuronate + 3 Acceptor (R04979, EC 3.2.1.31). Catalysed by beta-glucuronidase: PAGK_2241.
  GA2 <=> Lactosylceramide. GA2 + H2O <=> Lactosylceramide + N-Acetyl-D-galactosamine (R03492, EC 3.2.1.52). Catalysed by hexosaminidase: PAGK_0062.
  2',3'-Cyclic GMP <=> Guanosine 3'-phosphate. 2',3'-Cyclic GMP + H2O <=> Guanosine 3'-phosphate (R05135, EC 3.1.4.16). Catalysed by 2',3'-cyclic-nucleotide 2'-phosphodiesterase / 3'-nucleotidase: PAGK_1790.
  Guanosine 3'-phosphate <=> Guanosine. Guanosine 3'-phosphate + H2O <=> Guanosine + Orthophosphate (R02148, EC 3.1.3.6). Catalysed by 2',3'-cyclic-nucleotide 2'-phosphodiesterase / 3'-nucleotidase: PAGK_1790.
  trans-3-Chloroallyl aldehyde <=> trans-3-Chloro-2-propene-1-ol. trans-3-Chloro-2-propene-1-ol + NAD+ <=> trans-3-Chloroallyl aldehyde + NADH + H+ (R05233, EC 1.1.1.1). Catalysed by alcohol dehydrogenase, propanol-preferring: PAGK_0559.
  cis-3-Chloroallyl aldehyde <=> cis-3-Chloro-2-propene-1-ol. cis-3-Chloro-2-propene-1-ol + NAD+ <=> cis-3-Chloroallyl aldehyde + NADH + H+ (R05234, EC 1.1.1.1). Catalysed by alcohol dehydrogenase, propanol-preferring: PAGK_0559.
  Cobalt-precorrin 3 <=> Cobalt-precorrin 4. Cobalt-precorrin 3 + S-Adenosyl-L-methionine <=> Cobalt-precorrin 4 + S-Adenosyl-L-homocysteine (R05809, EC 2.1.1.131). Catalysed by cobalt-precorrin 5A hydrolase / cobalt-factor III methyltransferase / precorrin-3B C17-methyltransferase: PAGK_0437.
  D-Sorbitol <=> Sorbitol 6-phosphate. Protein N(pi)-phospho-L-histidine + D-Sorbitol <=> Protein histidine + Sorbitol 6-phosphate (R05820, EC 2.7.1.198). Catalysed by glucitol/sorbitol PTS system EIIA component: PAGK_0376, PAGK_0692; glucitol/sorbitol PTS system EIIB component: PAGK_0693; glucitol/sorbitol PTS system EIIC component: PAGK_0694.
  1D-chiro-Inositol <=> 1-Keto-D-chiro-inositol. 1D-chiro-Inositol + NAD+ <=> 1-Keto-D-chiro-inositol + NADH + H+ (R09951, EC 1.1.1.369). Catalysed by myo-inositol 2-dehydrogenase / D-chiro-inositol 1-dehydrogenase: PAGK_0486.
  (S)-2-Aminobutanoate <=> 2-Oxobutanoate. (S)-2-Aminobutanoate + 2-Oxoglutarate <=> 2-Oxobutanoate + L-Glutamate (R10991, EC 2.6.1.42). Catalysed by branched-chain amino acid aminotransferase: PAGK_0812.
  Acyl-[acyl-carrier protein] + Malonyl-[acyl-carrier protein] <=> 3-Oxoacyl-[acyl-carrier protein] + CO2 + Acyl-carrier protein (R02768, EC 2.3.1.179). Catalysed by 3-oxoacyl-[acyl-carrier-protein] synthase II: PAGK_1172.

Other genes on the map
  PAGK_0908: ATP synthase A chain [K02108]
  PAGK_0910: F0F1 ATP synthase subunit B [K02109]
  PAGK_0909: ATP synthase C chain [K02110]
  PAGK_0912: F0F1 ATP synthase subunit alpha [K02111; EC 7.1.2.2, 7.2.2.1]
  PAGK_0914: F0F1 ATP synthase subunit beta [K02112; EC 7.1.2.2, 7.2.2.1]
  PAGK_0911: ATP synthase delta chain [K02113]
  PAGK_0915: ATP synthase epsilon chain [K02114]
  PAGK_0913: ATP synthase gamma chain [K02115]
  PAGK_1427: cytochrome c oxidase polypeptide I [K02274; EC 7.1.1.9]
  PAGK_1428: cytochrome c oxidase subunit II [K02275; EC 7.1.1.9]
  PAGK_1415: cytochrome c oxidase subunit III [K02276; EC 7.1.1.9]
  PAGK_0493: glucosamine-6-phosphate deaminase [K02564; EC 3.5.99.6]
  PAGK_1376: cell division protein FtsI/penicillin-binding protein [K03587; EC 3.4.16.4]
  PAGK_0157: putative NADH dehydrogenase [K03885; EC 1.6.5.9]
  PAGK_1416: cytochrome c heme-binding subunit [K03889; EC 7.1.1.8]
  PAGK_1417: ubiquinol-cytochrome c reductase iron-sulfur [K03890; EC 7.1.1.8]
  PAGK_1418: cytochrome b subunit [K03891; EC 7.1.1.8]
  PAGK_0213: putative penicillin-binding protein [K05364]
  PAGK_0287: putative carboxypeptidase [K07259; EC 3.4.16.4, 3.4.21.-]
  PAGK_1016: hypothetical protein [K21469; EC 3.4.16.4]
  PAGK_1426: hypothetical protein [K27109; EC 7.1.1.9]

Modules complete in this genome
  Serine biosynthesis, glycerate-3P => serine (M00020)
  Cysteine biosynthesis, serine => cysteine (M00021)
  C10-C20 isoprenoid biosynthesis, bacteria (M00364)
  C10-C20 isoprenoid biosynthesis, archaea (M00365)
  Histidine biosynthesis, PRPP => histidine (M00026)
  Ornithine biosynthesis, glutamate => ornithine (M00028)
  De novo purine biosynthesis, PRPP + glutamine => IMP (M00048)
  Adenine ribonucleotide biosynthesis, IMP => ADP,ATP (M00049)
  Guanine ribonucleotide biosynthesis, IMP => GDP,GTP (M00050)
  Pyrimidine ribonucleotide biosynthesis, UMP => UDP/UTP,CDP/CTP (M00052)
  Deoxyribonucleotide biosynthesis, ADP/GDP/CDP/UDP => dATP/dGTP/dCTP/dUTP (M00053)
  beta-Oxidation, acyl-CoA synthesis (M00086)
  Glucuronate degradation, glucuronate => pyruvate + glyceraldehyde-3P (M00061)
  C1-unit interconversion, prokaryotes (M00140)
  NADH:quinone oxidoreductase, prokaryotes (M00144)
  Citrate cycle, first carbon oxidation, oxaloacetate => 2-oxoglutarate (M00010)
  Citrate cycle, second carbon oxidation, 2-oxoglutarate => oxaloacetate (M00011)
  Glycolysis, core module involving three-carbon compounds (M00002)
  Pentose phosphate pathway (Pentose phosphate cycle) (M00004)
  PRPP biosynthesis, ribose-5P => PRPP (M00005)
  Pentose phosphate pathway, oxidative phase, glucose-6P => ribulose-5P (M00006)
  Glycolysis (Embden-Meyerhof pathway), glucose => pyruvate (M00001)
  Pentose phosphate pathway, non-oxidative phase, fructose-6P => ribose-5P (M00007)
  Citrate cycle (TCA cycle, Krebs cycle) (M00009)
  Proline biosynthesis, glutamate => proline (M00015)
  Lysine biosynthesis, succinyl-DAP pathway, aspartate => lysine (M00016)
  Threonine biosynthesis, aspartate => homoserine => threonine (M00018)
  Coenzyme A biosynthesis, pantothenate => CoA (M00120)
  Biotin biosynthesis, pimeloyl-ACP/CoA => biotin (M00123)
  C5 isoprenoid biosynthesis, non-mevalonate pathway (M00096)
  Cytochrome bc1 complex respiratory unit (M00151)
  Cytochrome c oxidase, prokaryotes (M00155)
  UDP-Glc biosynthesis, Glc => UDP-Glc (M00549)
  Glycine cleavage system (M00621)
  F-type ATPase, prokaryotes and chloroplasts (M00157)
  Biotin biosynthesis, BioW pathway, pimelate => pimeloyl-CoA => biotin (M00577)
  Pyruvate oxidation, pyruvate => acetyl-CoA (M00307)
  Arginine biosynthesis, ornithine => arginine (M00844)
  Glycogen degradation, glycogen => glucose-6P (M00855)
  Lipoic acid biosynthesis, plants and bacteria, octanoyl-ACP => dihydrolipoyl-E2/H (M00881)
  Pyrimidine deoxyribonucleotide biosynthesis, UDP => dTTP (M00938)
  Proline degradation, proline => glutamate (M00970)
  UDP-GlcNAc biosynthesis, prokaryotes, Fru-6P => UDP-GlcNAc (M00909)
  Pyridoxal phosphate biosynthesis, R5P + glyceraldehyde-3P + glutamine => pyridoxal-P (M00916)
  Thiamine salvage pathway, HMP/HET => TMP (M00899)
  UDP-MurNAc biosynthesis, Fru-6P => UDP-MurNAc (M00995)
  GDP-Man biosynthesis, Fru-6P => GDP-Man (M01000)

Related pathways
  Glycolysis / Gluconeogenesis; Citrate cycle (TCA cycle); Pentose phosphate pathway; Pentose and glucuronate interconversions; Fructose and mannose metabolism; Galactose metabolism; Ascorbate and aldarate metabolism; Fatty acid biosynthesis; Ubiquinone and other terpenoid-quinone biosynthesis; Oxidative phosphorylation; Arginine biosynthesis; Purine metabolism; Pyrimidine metabolism; Alanine, aspartate and glutamate metabolism; Glycine, serine and threonine metabolism; Monobactam biosynthesis; Cysteine and methionine metabolism; Valine, leucine and isoleucine degradation; Valine, leucine and isoleucine biosynthesis; Lysine biosynthesis; Lysine degradation; Arginine and proline metabolism; Carbapenem biosynthesis; Histidine metabolism; Tyrosine metabolism; Phenylalanine metabolism; Tryptophan metabolism; Phenylalanine, tyrosine and tryptophan biosynthesis; beta-Alanine metabolism; Taurine and hypotaurine metabolism; Selenocompound metabolism; Cyanoamino acid metabolism; D-Amino acid metabolism; Glutathione metabolism; Starch and sucrose metabolism; Other glycan degradation; Other types of O-glycan biosynthesis; Mannose type O-glycan biosynthesis; Amino sugar and nucleotide sugar metabolism; Streptomycin biosynthesis; O-Antigen nucleotide sugar biosynthesis; O-Antigen repeat unit biosynthesis; Exopolysaccharide biosynthesis; Peptidoglycan biosynthesis; Teichoic acid biosynthesis; Glycerolipid metabolism; Inositol phosphate metabolism; Glycerophospholipid metabolism; Sphingolipid metabolism; Pyruvate metabolism; Glyoxylate and dicarboxylate metabolism; Propanoate metabolism; Butanoate metabolism; C5-Branched dibasic acid metabolism; One carbon pool by folate; Methane metabolism; Carbon fixation by Calvin cycle; Other carbon fixation pathways; Thiamine metabolism; Riboflavin metabolism; Vitamin B6 metabolism; Nicotinate and nicotinamide metabolism; Pantothenate and CoA biosynthesis; Biotin metabolism; Lipoic acid metabolism; Folate biosynthesis; Porphyrin metabolism; Terpenoid backbone biosynthesis; Nitrogen metabolism; Sulfur metabolism
